# Cardiolipin Biosynthesis CL(16:1(9Z)/16:1(9Z)/20:2(11Z,14Z)/18:4(6Z,9Z,12Z,15Z)) (SMP0640648)

Organism: Rattus norvegicus
Category: Metabolite Pathway / Metabolic
Propagated by homology from SMP0209801

## Description
Cardiolipin (CL) is an important component of the inner mitochondrial membrane where it constitutes about 20% of the total lipid composition. It is essential for the optimal function of numerous enzymes that are involved in mitochondrial energy metabolism (Wikipedia). Cardiolipin biosynthesis occurs mainly in the mitochondria, but there also exists an alternative synthesis route for CDP-diacylglycerol that takes place in the endoplasmic reticulum. This second route may supplement this pathway. All membrane-localized enzymes are coloured dark green in the image. First, dihydroxyacetone phosphate (or glycerone phosphate) from glycolysis is used by the cytosolic enzyme glycerol-3-phosphate dehydrogenase [NAD(+)] to synthesize sn-glycerol 3-phosphate. Second, the mitochondrial outer membrane enzyme glycerol-3-phosphate acyltransferase esterifies an acyl-group to the sn-1 position of sn-glycerol 3-phosphate to form 1-acyl-sn-glycerol 3-phosphate (lysophosphatidic acid or LPA). Third, the enzyme 1-acyl-sn-glycerol-3-phosphate acyltransferase converts LPA into phosphatidic acid (PA or 1,2-diacyl-sn-glycerol 3-phosphate) by esterifying an acyl-group to the sn-2 position of the glycerol backbone. PA is then transferred to the inner mitochondrial membrane to continue cardiolipin synthesis. Fourth, magnesium-dependent phosphatidate cytidylyltransferase catalyzes the conversion of PA into CDP-diacylglycerol. Fifth, CDP-diacylglycerol--glycerol-3-phosphate 3-phosphatidyltransferase synthesizes phosphatidylglycerophosphate (PGP). Sixth, phosphatidylglycerophosphatase and protein-tyrosine phosphatase dephosphorylates PGP to form phosphatidylglycerol (PG). Last, cardiolipin synthase catalyzes the synthesis of cardiolipin by transferring a phosphatidyl group from a second CDP-diacylglycerol to PG. It requires a divalent metal cation cofactor.

## References
PMID 15057822, PMID 22673903, PMID 15489334, PMID 15632090